Pathway: Biosynthesis of cofactors - Paenibacillus roseipurpureus (part 2 of 2)
KEGG pathway proo01240
Organism: Paenibacillus roseipurpureus (Prokaryotes > Bacteria > Bacilli > Paenibacillus)
Derived from the reference map by orthology, which does not show that the pathway is active here.

Tetrahydrofolate biosynthesis, mediated by ribA and trpF, GTP => THF (module M00840, partly present):
4. 7,8-Dihydroneopterin => 6-(Hydroxymethyl)-7,8-dihydropterin. 7,8-Dihydroneopterin <=> Glycolaldehyde + 6-(Hydroxymethyl)-7,8-dihydropterin (R03504, EC 4.1.2.25). Catalysed by 7,8-dihydroneopterin aldolase/epimerase/oxygenase: folB (MJB10_01150).
5. 6-(Hydroxymethyl)-7,8-dihydropterin => 6-Hydroxymethyl-7,8-dihydropterin diphosphate. ATP + 6-(Hydroxymethyl)-7,8-dihydropterin <=> AMP + 6-Hydroxymethyl-7,8-dihydropterin diphosphate (R03503, EC 2.7.6.3). Catalysed by 2-amino-4-hydroxy-6-hydroxymethyldihydropteridine diphosphokinase: folK (MJB10_01155).
6. From the product of step 4: 6-(Hydroxymethyl)-7,8-dihydropterin => Dihydropteroate. 6-(Hydroxymethyl)-7,8-dihydropterin + 4-Aminobenzoate <=> Dihydropteroate + H2O (R03066, EC 2.5.1.15). Catalysed by dihydropteroate synthase: folP (MJB10_01145).
7. From the product of step 5: 6-Hydroxymethyl-7,8-dihydropterin diphosphate => Dihydropteroate. 6-Hydroxymethyl-7,8-dihydropterin diphosphate + 4-Aminobenzoate <=> Diphosphate + Dihydropteroate (R03067, EC 2.5.1.15). Catalysed by dihydropteroate synthase: folP.
8. Dihydropteroate => Dihydrofolate. ATP + Dihydropteroate + L-Glutamate <=> ADP + Orthophosphate + Dihydrofolate (R02237, EC 6.3.2.12, 6.3.2.17). Catalysed by dihydrofolate synthase / folylpolyglutamate synthase: MJB10_06965.
9. Dihydrofolate <=> Tetrahydrofolate. Tetrahydrofolate + NAD+ <=> Dihydrofolate + NADH + H+ (R00936, EC 1.5.1.3). Catalysed by dihydrofolate reductase: MJB10_21445. Alternatively: Tetrahydrofolate + NADP+ <=> Dihydrofolate + NADPH + H+ (R00939, EC 1.5.1.3). Catalysed by dihydrofolate reductase: MJB10_21445.

Thiamine biosynthesis, prokaryotes, AIR (+ DXP/glycine) => TMP/TPP (module M00895, partly present):
1. Sulfur-carrier protein => Adenylyl-[sulfur-carrier protein]. Reaction R07459. No gene is listed for this step.
2. Adenylyl-[sulfur-carrier protein] => Thiocarboxy-[sulfur-carrier protein]. [Enzyme]-S-sulfanylcysteine + Adenylyl-[sulfur-carrier protein] + Reduced acceptor <=> AMP + Thiocarboxy-[sulfur-carrier protein] + [Enzyme]-cysteine + Acceptor (R07461, EC 2.8.1.4). Catalysed by tRNA uracil 4-sulfurtransferase: thiI (MJB10_10040).
3. New starting compound: Glycine => Iminoglycine. Glycine + Oxygen <=> Iminoglycine + Hydrogen peroxide (R07463, EC 1.4.3.19). Catalysed by glycine oxidase: thiO (MJB10_23405).
4. 1-Deoxy-D-xylulose 5-phosphate + Iminoglycine + Thiocarboxy-[sulfur-carrier protein] => 2-[(2R,5Z)-2-Carboxy-4-methylthiazol-5(2H)-ylidene]ethyl phosphate. 1-Deoxy-D-xylulose 5-phosphate + Iminoglycine + Thiocarboxy-[sulfur-carrier protein] <=> 2-[(2R,5Z)-2-Carboxy-4-methylthiazol-5(2H)-ylidene]ethyl phosphate + Sulfur-carrier protein + 2 H2O (R10247, EC 2.8.1.10). Catalysed by thiazole synthase: MJB10_23390.
5. 2-[(2R,5Z)-2-Carboxy-4-methylthiazol-5(2H)-ylidene]ethyl phosphate <=> 2-(2-Carboxy-4-methylthiazol-5-yl)ethyl phosphate (R09977, EC 5.3.99.10). Catalysed by thiazole tautomerase (transcriptional regulator TenI): MJB10_23410.
6. New starting compound: Aminoimidazole ribotide => 4-Amino-2-methyl-5-(phosphooxymethyl)pyrimidine. Aminoimidazole ribotide + S-Adenosyl-L-methionine <=> 4-Amino-2-methyl-5-(phosphooxymethyl)pyrimidine + 5'-Deoxyadenosine + L-Methionine + Formate + CO (R03472, EC 4.1.99.17). Catalysed by phosphomethylpyrimidine synthase: thiC (MJB10_01925).
7. 4-Amino-2-methyl-5-(phosphooxymethyl)pyrimidine => 4-Amino-5-hydroxymethyl-2-methylpyrimidine diphosphate. ATP + 4-Amino-2-methyl-5-(phosphooxymethyl)pyrimidine <=> ADP + 4-Amino-5-hydroxymethyl-2-methylpyrimidine diphosphate (R04509, EC 2.7.4.7). Catalysed by hydroxymethylpyrimidine/phosphomethylpyrimidine kinase: thiD (MJB10_23385).
8. 4-Amino-5-hydroxymethyl-2-methylpyrimidine diphosphate + 2-(2-Carboxy-4-methylthiazol-5-yl)ethyl phosphate => Thiamin monophosphate. 4-Amino-5-hydroxymethyl-2-methylpyrimidine diphosphate + 2-(2-Carboxy-4-methylthiazol-5-yl)ethyl phosphate <=> Thiamin monophosphate + Diphosphate + CO2 (R10712, EC 2.5.1.3). Catalysed by thiamine-phosphate pyrophosphorylase: thiE (MJB10_23380).
9. Thiamin monophosphate => Thiamin diphosphate. Reaction R00617. No gene is listed for this step.

De novo pyrimidine biosynthesis, glutamine (+ PRPP) => UMP (module M00051, partly present):
1. L-Glutamine => Carbamoyl phosphate. 2 ATP + L-Glutamine + HCO3- + H2O <=> 2 ADP + Orthophosphate + L-Glutamate + Carbamoyl phosphate (R00575, EC 6.3.5.5). Catalysed by carbamoyl-phosphate synthase large subunit: carB (MJB10_10370); carbamoyl-phosphate synthase small subunit: carA (MJB10_10365).
2. Carbamoyl phosphate => N-Carbamoyl-L-aspartate. Carbamoyl phosphate + L-Aspartate <=> Orthophosphate + N-Carbamoyl-L-aspartate (R01397, EC 2.1.3.2). Catalysed by aspartate carbamoyltransferase catalytic subunit: MJB10_10355.
3. N-Carbamoyl-L-aspartate => (S)-Dihydroorotate. (S)-Dihydroorotate + H2O <=> N-Carbamoyl-L-aspartate (R01993, EC 3.5.2.3). Catalysed by dihydroorotase: MJB10_10360.
4. (S)-Dihydroorotate => Orotate. (S)-Dihydroorotate + Quinone <=> Orotate + Hydroquinone (R01868, EC 1.3.5.2). Catalysed by dihydroorotate dehydrogenase: MJB10_18885.
5. Orotate + 5-Phospho-alpha-D-ribose 1-diphosphate => Orotidine 5'-phosphate. Orotidine 5'-phosphate + Diphosphate <=> Orotate + 5-Phospho-alpha-D-ribose 1-diphosphate (R01870, EC 2.4.2.10). Catalysed by orotate phosphoribosyltransferase: pyrE (MJB10_10380), pyrE (MJB10_12635).
6. Orotidine 5'-phosphate => UMP. Orotidine 5'-phosphate <=> UMP + CO2 (R00965, EC 4.1.1.23). Catalysed by orotidine-5'-phosphate decarboxylase: pyrF (MJB10_10375).

Pantothenate biosynthesis, valine/L-aspartate => pantothenate (module M00119, partly present):
1. L-Valine <=> 3-Methyl-2-oxobutanoic acid. Reaction R01214. No gene is listed for this step.
2. 3-Methyl-2-oxobutanoic acid => 2-Dehydropantoate. 5,10-Methylenetetrahydrofolate + 3-Methyl-2-oxobutanoic acid + H2O <=> Tetrahydrofolate + 2-Dehydropantoate (R01226, EC 2.1.2.11). Catalysed by 3-methyl-2-oxobutanoate hydroxymethyltransferase: panB (MJB10_14855).
3. 2-Dehydropantoate => (R)-Pantoate. (R)-Pantoate + NADP+ <=> 2-Dehydropantoate + NADPH + H+ (R02472, EC 1.1.1.169). Catalysed by 2-dehydropantoate 2-reductase: MJB10_10120.
4. New starting compound: L-Aspartate => beta-Alanine. L-Aspartate <=> beta-Alanine + CO2 (R00489, EC 4.1.1.11). Catalysed by aspartate 1-decarboxylase: panD (MJB10_14845), MJB10_15960.
5. (R)-Pantoate + beta-Alanine => Pantothenate. ATP + (R)-Pantoate + beta-Alanine <=> AMP + Diphosphate + Pantothenate (R02473, EC 6.3.2.1). Catalysed by pantoate--beta-alanine ligase: panC (MJB10_14850).

Biotin biosynthesis, pimeloyl-ACP/CoA => biotin (module M00123, partly present):
1. Pimeloyl-[acyl-carrier protein] => 8-Amino-7-oxononanoate. Pimeloyl-[acyl-carrier protein] + L-Alanine <=> 8-Amino-7-oxononanoate + Acyl-carrier protein + CO2 (R10124, EC 2.3.1.47). Catalysed by 8-amino-7-oxononanoate synthase: bioF (MJB10_01940).
2. New starting compound: Pimeloyl-CoA => 8-Amino-7-oxononanoate. Pimeloyl-CoA + L-Alanine <=> 8-Amino-7-oxononanoate + CoA + CO2 (R03210, EC 2.3.1.47). Catalysed by 8-amino-7-oxononanoate synthase: bioF.
3. 8-Amino-7-oxononanoate => 7,8-Diaminononanoate. S-Adenosyl-L-methionine + 8-Amino-7-oxononanoate <=> S-Adenosyl-4-methylthio-2-oxobutanoate + 7,8-Diaminononanoate (R03231, EC 2.6.1.62). Catalysed by adenosylmethionine---8-amino-7-oxononanoate aminotransferase: bioA (MJB10_01960).
4. 7,8-Diaminononanoate => Dethiobiotin. ATP + 7,8-Diaminononanoate + CO2 <=> ADP + Orthophosphate + Dethiobiotin (R03182, EC 6.3.3.3). Catalysed by dethiobiotin synthetase: bioD (MJB10_01955).
5. Dethiobiotin => Biotin. Reaction R01078. No gene is listed for this step.

Menaquinone biosynthesis, futalosine pathway (module M00930, partly present):
1. Chorismate => 3-[(1-Carboxyvinyl)oxy]benzoate. Chorismate <=> 3-[(1-Carboxyvinyl)oxy]benzoate + H2O (R10666, EC 4.2.1.151). Catalysed by chorismate dehydratase: MJB10_15040.
2. 3-[(1-Carboxyvinyl)oxy]benzoate => 6-Amino-6-deoxyfutalosine. Reaction R10667. No gene is listed for this step.
3. 6-Amino-6-deoxyfutalosine => Futalosine. Reaction R10695. No gene is listed for this step.
4. Futalosine => Dehypoxanthine futalosine. Futalosine + H2O <=> Dehypoxanthine futalosine + Hypoxanthine (R08587, EC 3.2.2.26). Catalysed by futalosine hydrolase: MJB10_21945.
5. Dehypoxanthine futalosine => Cyclic dehypoxanthine futalosine. Dehypoxanthine futalosine + S-Adenosyl-L-methionine <=> Cyclic dehypoxanthine futalosine + 5'-Deoxyadenosine + L-Methionine (R08588, EC 1.21.98.1). Catalysed by cyclic dehypoxanthinyl futalosine synthase: mqnC (MJB10_21015).
6. Cyclic dehypoxanthine futalosine => 1,4-Dihydroxy-6-naphthoate. Cyclic dehypoxanthine futalosine <=> 1,4-Dihydroxy-6-naphthoate + Glycerone (R08589, EC 4.1.99.29). Catalysed by 5,8-dihydroxy-2-naphthoate synthase: MJB10_21940.

C1-unit interconversion, prokaryotes (module M00140, partly present):
1. Tetrahydrofolate => 5,10-Methylenetetrahydrofolate. 5,10-Methylenetetrahydrofolate + Glycine + H2O <=> Tetrahydrofolate + L-Serine (R00945, EC 2.1.2.1). Catalysed by glycine hydroxymethyltransferase: glyA (MJB10_00210).
2. 5,10-Methylenetetrahydrofolate <=> 5,10-Methenyltetrahydrofolate. 5,10-Methylenetetrahydrofolate + NADP+ <=> 5,10-Methenyltetrahydrofolate + NADPH (R01220, EC 1.5.1.5). Catalysed by methylenetetrahydrofolate dehydrogenase (NADP+) / methenyltetrahydrofolate cyclohydrolase: folD (MJB10_15620).
3. 5,10-Methenyltetrahydrofolate <=> 10-Formyltetrahydrofolate. 5,10-Methenyltetrahydrofolate + H2O <=> 10-Formyltetrahydrofolate + H+ (R01655, EC 3.5.4.9). Catalysed by methylenetetrahydrofolate dehydrogenase (NADP+) / methenyltetrahydrofolate cyclohydrolase: folD.
4. 10-Formyltetrahydrofolate => Tetrahydrofolate. Reaction R00943. No gene is listed for this step.

Further reactions:
1,4-Dihydroxy-2-naphthoate + all-trans-Polyprenyl diphosphate => Demethylmenaquinol. all-trans-Polyprenyl diphosphate + 1,4-Dihydroxy-2-naphthoate <=> Demethylmenaquinol + Diphosphate + CO2 (R10757, EC 2.5.1.74). Catalysed by 1,4-dihydroxy-2-naphthoate polyprenyltransferase: MJB10_09580.
Demethylmenaquinol => Menaquinol. Demethylmenaquinol + S-Adenosyl-L-methionine <=> Menaquinol + S-Adenosyl-L-homocysteine (R09736, EC 2.1.1.163). Catalysed by demethylmenaquinone methyltransferase / 2-methoxy-6-polyprenyl-1,4-benzoquinol methylase: MJB10_15055.
4-Hydroxybenzoate + all-trans-Polyprenyl diphosphate => 4-Hydroxy-3-polyprenylbenzoate. all-trans-Polyprenyl diphosphate + 4-Hydroxybenzoate <=> 4-Hydroxy-3-polyprenylbenzoate + Diphosphate (R05000, EC 2.5.1.39). Catalysed by 4-hydroxybenzoate polyprenyltransferase: MJB10_15050.
4-Hydroxy-3-polyprenylbenzoate => 2-Polyprenylphenol. 2-Polyprenylphenol + CO2 <=> 4-Hydroxy-3-polyprenylbenzoate (R04985, EC 4.1.1.98). Catalysed by flavin prenyltransferase: MJB10_15045.
2-Methoxy-6-all-trans-polyprenyl-1,4-benzoquinol => 5-Methoxy-2-methyl-3-(all-trans-polyprenyl)benzene-1,4-diol. S-Adenosyl-L-methionine + 2-Methoxy-6-all-trans-polyprenyl-1,4-benzoquinol <=> S-Adenosyl-L-homocysteine + 5-Methoxy-2-methyl-3-(all-trans-polyprenyl)benzene-1,4-diol (R09737, EC 2.1.1.201). Catalysed by demethylmenaquinone methyltransferase / 2-methoxy-6-polyprenyl-1,4-benzoquinol methylase: MJB10_15055.
D-Fructose 6-phosphate => D-Mannose 6-phosphate. D-Mannose 6-phosphate <=> D-Fructose 6-phosphate (R00772, EC 5.3.1.8). Catalysed by mannose-6-phosphate isomerase: MJB10_21880.
D-Glucose 1-phosphate => UDP-glucose. UTP + D-Glucose 1-phosphate <=> Diphosphate + UDP-glucose (R00289, EC 2.7.7.9). Catalysed by UTP--glucose-1-phosphate uridylyltransferase: galU (MJB10_10880), galU (MJB10_20765), galU (MJB10_22120), galU (MJB10_22255), galU (MJB10_23610).
UDP-glucose => UDP-glucuronate. UDP-glucose + H2O + 2 NAD+ <=> UDP-glucuronate + 2 NADH + 2 H+ (R00286, EC 1.1.1.22). Catalysed by UDPglucose 6-dehydrogenase: MJB10_09075, MJB10_13130, MJB10_22075.
2-Oxo-3-hydroxy-4-phosphobutanoate <=> O-Phospho-4-hydroxy-L-threonine. O-Phospho-4-hydroxy-L-threonine + 2-Oxoglutarate <=> 2-Oxo-3-hydroxy-4-phosphobutanoate + L-Glutamate (R05085, EC 2.6.1.52). Catalysed by phosphoserine aminotransferase: serC (MJB10_20905).
Thiamine => Thiamin diphosphate. ATP + Thiamine <=> AMP + Thiamin diphosphate (R00619, EC 2.7.6.2). Catalysed by thiamine pyrophosphokinase: MJB10_02055.
Phosphoenolpyruvate => (2R)-O-Phospho-3-sulfolactate. (2R)-O-Phospho-3-sulfolactate <=> Sulfite + Phosphoenolpyruvate (R07476, EC 4.4.1.19). Catalysed by phosphosulfolactate synthase: MJB10_15700.
(2R)-O-Phospho-3-sulfolactate => (2R)-3-Sulfolactate. (2R)-O-Phospho-3-sulfolactate + H2O <=> (2R)-3-Sulfolactate + Orthophosphate (R05789, EC 3.1.3.71). Catalysed by 2-phosphosulfolactate phosphatase: MJB10_15705.
3-Aminopropanal => beta-Alanine. 3-Aminopropanal + NAD+ + H2O <=> beta-Alanine + NADH + H+ (R00904, EC 1.2.1.3). Catalysed by aldehyde dehydrogenase (NAD+): MJB10_04030, MJB10_16170.
8-Amino-7-(carboxyamino)nonanoate => Dethiobiotin. 8-Amino-7-(carboxyamino)nonanoate + ATP <=> Dethiobiotin + ADP + Orthophosphate (R12934, EC 6.3.3.3). Catalysed by dethiobiotin synthetase: bioD.
[Lipoyl-carrier protein E2]-N6-octanoyl-L-lysine => Enzyme N6-(dihydrolipoyl)lysine. [Lipoyl-carrier protein E2]-N6-octanoyl-L-lysine + [Fe-S] cluster scaffold protein carrying a [4Fe-4S]2+ cluster + 2 S-Adenosyl-L-methionine + 2 Reduced [2Fe-2S] ferredoxin + 8 H+ <=> Enzyme N6-(dihydrolipoyl)lysine + [Fe-S] cluster scaffold protein + 2 Hydrogen sulfide + 4 Fe2+ + 2 L-Methionine + 2 5'-Deoxyadenosine + 2 Oxidized [2Fe-2S] ferredoxin (R12423, EC 2.8.1.8). Catalysed by lipoyl synthase: lipA.
D-Ribose 5-phosphate + D-Glyceraldehyde 3-phosphate + L-Glutamine => Pyridoxal phosphate. D-Ribose 5-phosphate + D-Glyceraldehyde 3-phosphate + L-Glutamine <=> Pyridoxal phosphate + L-Glutamate + 3 H2O + Orthophosphate (R10089, EC 4.3.3.6). Catalysed by pyridoxal 5'-phosphate synthase pdxS subunit: pdxS (MJB10_00075); pyridoxal 5'-phosphate synthase pdxT subunit: pdxT (MJB10_00080).
4-Amino-4-deoxychorismate => 4-Aminobenzoate. 4-Amino-4-deoxychorismate <=> 4-Aminobenzoate + Pyruvate (R05553, EC 4.1.3.38). Catalysed by 4-amino-4-deoxychorismate lyase: pabC (MJB10_01140).
Heme => Heme O. Heme + H2O + trans,trans-Farnesyl diphosphate <=> Heme O + Diphosphate (R07411, EC 2.5.1.141). Catalysed by heme o synthase: cyoE (MJB10_05775).
Heme O => Heme A. Heme O + H2O + 2 Acceptor <=> Heme A + 2 Reduced acceptor (R07412, EC 1.17.99.9). Catalysed by heme a synthase: MJB10_05895.
GTP => 7,8-Dihydroneopterin 3'-triphosphate. GTP + H2O <=> 7,8-Dihydroneopterin 3'-triphosphate + Formate (R00424, EC 3.5.4.16). Catalysed by GTP cyclohydrolase IA: folE (MJB10_02360).
7,8-Dihydroneopterin 3'-triphosphate => 6-Pyruvoyltetrahydropterin. 7,8-Dihydroneopterin 3'-triphosphate <=> 6-Pyruvoyltetrahydropterin + Triphosphate (R04286, EC 4.2.3.12). Catalysed by 6-pyruvoyltetrahydropterin/6-carboxytetrahydropterin synthase: queD (MJB10_18805).
4-Methyl-5-(2-phosphooxyethyl)thiazole + 4-Amino-5-hydroxymethyl-2-methylpyrimidine diphosphate => Thiamin monophosphate. 4-Amino-5-hydroxymethyl-2-methylpyrimidine diphosphate + 4-Methyl-5-(2-phosphooxyethyl)thiazole <=> Diphosphate + Thiamin monophosphate (R03223, EC 2.5.1.3). Catalysed by thiamine-phosphate pyrophosphorylase: thiE.
NAD+ => NADP+. ATP + NAD+ <=> ADP + NADP+ (R00104, EC 2.7.1.23). Catalysed by NAD+ kinase: MJB10_05575.
Dihydrofolate <=> Folate. Dihydrofolate + NAD+ <=> Folate + NADH + H+ (R02235, EC 1.5.1.3). Catalysed by dihydrofolate reductase: MJB10_21445.
Folate => Tetrahydrofolate. Tetrahydrofolate + 2 NAD+ <=> Folate + 2 NADH + 2 H+ (R00937, EC 1.5.1.3). Catalysed by dihydrofolate reductase: MJB10_21445.
Tetrahydrofolate <=> THF-L-glutamate. ATP + Tetrahydrofolate + L-Glutamate <=> ADP + Orthophosphate + THF-L-glutamate (R00942, EC 6.3.2.17). Catalysed by dihydrofolate synthase / folylpolyglutamate synthase: MJB10_06965.
Folate => Tetrahydrofolate. Tetrahydrofolate + 2 NADP+ <=> Folate + 2 NADPH + 2 H+ (R00940, EC 1.5.1.3). Catalysed by dihydrofolate reductase: MJB10_21445.
Dihydrofolate <=> Folate. Dihydrofolate + NADP+ <=> Folate + NADPH + H+ (R02236, EC 1.5.1.3). Catalysed by dihydrofolate reductase: MJB10_21445.
4-Amino-5-hydroxymethyl-2-methylpyrimidine => 4-Amino-2-methyl-5-(phosphooxymethyl)pyrimidine. ATP + 4-Amino-5-hydroxymethyl-2-methylpyrimidine <=> ADP + 4-Amino-2-methyl-5-(phosphooxymethyl)pyrimidine (R03471, EC 2.7.1.49). Catalysed by hydroxymethylpyrimidine/phosphomethylpyrimidine kinase: thiD.
Enzyme N6-(dihydrolipoyl)lysine <=> Enzyme N6-(lipoyl)lysine. Enzyme N6-(dihydrolipoyl)lysine + NAD+ <=> Enzyme N6-(lipoyl)lysine + NADH + H+ (R07618, EC 1.8.1.4). Catalysed by dihydrolipoyl dehydrogenase: lpdA (MJB10_07390), lpdA (MJB10_15510).
L-Methionine => S-Adenosyl-L-methionine. Orthophosphate + Diphosphate + S-Adenosyl-L-methionine <=> ATP + L-Methionine + H2O (R00177, EC 2.5.1.6). Catalysed by S-adenosylmethionine synthetase: metK (MJB10_00495).
Nicotinate => Nicotinate D-ribonucleotide. Nicotinate D-ribonucleotide + Diphosphate + ADP + Orthophosphate <=> Nicotinate + 5-Phospho-alpha-D-ribose 1-diphosphate + ATP + H2O + H+ (R01724, EC 6.3.4.21). Catalysed by nicotinate phosphoribosyltransferase: MJB10_20330.
Cob(I)alamin => Cobamide coenzyme. ATP + Cob(I)alamin <=> Triphosphate + Cobamide coenzyme (R01492, EC 2.5.1.17). Catalysed by cob(I)alamin adenosyltransferase: MJB10_21160.
3-(4-Hydroxyphenyl)pyruvate => Homogentisate. 3-(4-Hydroxyphenyl)pyruvate + Oxygen <=> Homogentisate + CO2 (R02521, EC 1.13.11.27). Catalysed by 4-hydroxyphenylpyruvate dioxygenase: hppD (MJB10_12875).
L-Cysteine => [Enzyme]-S-sulfanylcysteine. [Enzyme]-cysteine + L-Cysteine <=> [Enzyme]-S-sulfanylcysteine + L-Alanine (R07460, EC 2.8.1.7). Catalysed by cysteine desulfurase: MJB10_02990, MJB10_07295, MJB10_10035.
7,8-Dihydrobiopterin => Tetrahydrobiopterin. Tetrahydrobiopterin + NADP+ <=> 7,8-Dihydrobiopterin + NADPH + H+ (R11765, EC 1.5.1.3). Catalysed by dihydrofolate reductase: MJB10_21445.
THF-polyglutamate <=> THF-polyglutamate. ATP + THF-polyglutamate(n) + L-Glutamate <=> ADP + Orthophosphate + THF-polyglutamate(n+1) (R04241, EC 6.3.2.17). Catalysed by dihydrofolate synthase / folylpolyglutamate synthase: MJB10_06965.

Modules complete in this genome:
Riboflavin biosynthesis, plants and bacteria, GTP => riboflavin/FMN/FAD (M00125)
Adenine ribonucleotide biosynthesis, IMP => ADP,ATP (M00049)
Pyrimidine ribonucleotide biosynthesis, UMP => UDP/UTP,CDP/CTP (M00052)
NAD biosynthesis, aspartate => quinolinate => NAD (M00115)
Coenzyme A biosynthesis, pantothenate => CoA (M00120)
Pimeloyl-ACP biosynthesis, BioC-BioH pathway, malonyl-ACP => pimeloyl-ACP (M00572)
Siroheme biosynthesis, glutamyl-tRNA => siroheme (M00846)
Lipoic acid biosynthesis, animals and bacteria, octanoyl-ACP => dihydrolipoyl-H => dihydrolipoyl-E2 (M00883)
Molybdenum cofactor biosynthesis, GTP => molybdenum cofactor (M00880)
Heme biosynthesis, bacteria, glutamyl-tRNA => coproporphyrin III => heme (M00926)
Pyridoxal phosphate biosynthesis, R5P + glyceraldehyde-3P + glutamine => pyridoxal-P (M00916)
